Pathway: Carbon metabolism - Citrobacter sp. CFNIH10
KEGG pathway cir01200
Organism: Citrobacter sp. CFNIH10 (Prokaryotes > Bacteria > Enterobacteria > Citrobacter)
Genes are placed on KEGG's reference pathway by orthology. The organism may not use every step.
Class: Pathway map

Pentose phosphate pathway (Pentose phosphate cycle) (module M00004, complete in this genome)
Step 1: beta-D-Glucose 6-phosphate => D-Glucono-1,5-lactone 6-phosphate. beta-D-Glucose 6-phosphate + NADP+ <=> D-Glucono-1,5-lactone 6-phosphate + NADPH + H+ (R02736, EC 1.1.1.363, 1.1.1.49). Catalysed by glucose-6-phosphate 1-dehydrogenase: zwf (C2U53_24340). Alternatively: beta-D-Glucose 6-phosphate + NAD+ <=> D-Glucono-1,5-lactone 6-phosphate + NADH + H+ (R10907, EC 1.1.1.363). Catalysed by glucose-6-phosphate 1-dehydrogenase: zwf.
Step 2: D-Glucono-1,5-lactone 6-phosphate => 6-Phospho-D-gluconate. D-Glucono-1,5-lactone 6-phosphate + H2O <=> 6-Phospho-D-gluconate (R02035, EC 3.1.1.31). Catalysed by 6-phosphogluconolactonase: C2U53_17470.
Step 3: 6-Phospho-D-gluconate => D-Ribulose 5-phosphate. 6-Phospho-D-gluconate + NADP+ <=> D-Ribulose 5-phosphate + CO2 + NADPH + H+ (R01528, EC 1.1.1.44). Catalysed by 6-phosphogluconate dehydrogenase: C2U53_26210. Alternatively: 6-Phospho-D-gluconate + NAD+ <=> D-Ribulose 5-phosphate + CO2 + NADH + H+ (R10221, EC 1.1.1.343). Catalysed by 6-phosphogluconate dehydrogenase: C2U53_26210.
Step 4: D-Ribulose 5-phosphate <=> D-Xylulose 5-phosphate (R01529, EC 5.1.3.1). Catalysed by ribulose-phosphate 3-epimerase: C2U53_07535, C2U53_13395.
Step 5: From the product of step 3: D-Ribulose 5-phosphate <=> D-Ribose 5-phosphate. D-Ribose 5-phosphate <=> D-Ribulose 5-phosphate (R01056, EC 5.3.1.6). Catalysed by ribose 5-phosphate isomerase A: C2U53_13880.
Step 6: D-Ribose 5-phosphate + D-Xylulose 5-phosphate <=> Sedoheptulose 7-phosphate + D-Glyceraldehyde 3-phosphate. Sedoheptulose 7-phosphate + D-Glyceraldehyde 3-phosphate <=> D-Ribose 5-phosphate + D-Xylulose 5-phosphate (R01641, EC 2.2.1.1). Catalysed by transketolase: tkt (C2U53_05055), C2U53_16460, C2U53_16465, tkt (C2U53_28650).
Step 7: Sedoheptulose 7-phosphate + D-Glyceraldehyde 3-phosphate <=> D-Erythrose 4-phosphate + D-Fructose 6-phosphate (R08575, EC 2.2.1.2). Catalysed by transaldolase: tal (C2U53_04865), tal (C2U53_28645).
Step 8: D-Erythrose 4-phosphate + D-Xylulose 5-phosphate <=> D-Fructose 6-phosphate + D-Glyceraldehyde 3-phosphate. D-Fructose 6-phosphate + D-Glyceraldehyde 3-phosphate <=> D-Erythrose 4-phosphate + D-Xylulose 5-phosphate (R01067, EC 2.2.1.1). Catalysed by transketolase: tkt, C2U53_16460, C2U53_16465.
Step 9: D-Fructose 6-phosphate <=> alpha-D-Glucose 6-phosphate. alpha-D-Glucose 6-phosphate <=> D-Fructose 6-phosphate (R13199, EC 5.3.1.9). Catalysed by glucose-6-phosphate isomerase: C2U53_11590; glucose-6-phosphate isomerase, archaeal: C2U53_04755, C2U53_04760.
Step 10: alpha-D-Glucose 6-phosphate <=> beta-D-Glucose 6-phosphate (R02739, EC 5.3.1.9). Catalysed by glucose-6-phosphate isomerase: C2U53_11590; glucose-6-phosphate isomerase, archaeal: C2U53_04755, C2U53_04760.

Glycolysis (Embden-Meyerhof pathway), glucose => pyruvate (module M00001, complete in this genome)
Step 1: alpha-D-Glucose => alpha-D-Glucose 6-phosphate. ATP + alpha-D-Glucose <=> ADP + alpha-D-Glucose 6-phosphate (R01786, EC 2.7.1.2). Catalysed by glucokinase: C2U53_28220.
Step 2: alpha-D-Glucose 6-phosphate <=> D-Fructose 6-phosphate. Reaction R13199 (C2U53_11590, C2U53_04755, C2U53_04760), as in step 9 of module M00004.
Step 3: D-Fructose 6-phosphate => D-Fructose 1,6-bisphosphate. ATP + D-Fructose 6-phosphate <=> ADP + D-Fructose 1,6-bisphosphate (R00756, EC 2.7.1.11). Catalysed by 6-phosphofructokinase 1: C2U53_10700, pfkA (C2U53_10855); 6-phosphofructokinase 2: C2U53_21110.
Step 4: D-Fructose 1,6-bisphosphate <=> Glycerone phosphate + D-Glyceraldehyde 3-phosphate (R01068, EC 4.1.2.13). Catalysed by fructose-bisphosphate aldolase, class II: C2U53_05010, C2U53_10715, fba (C2U53_15575); fructose-bisphosphate aldolase, class I: C2U53_26430.
Step 5: Glycerone phosphate <=> D-Glyceraldehyde 3-phosphate. D-Glyceraldehyde 3-phosphate <=> Glycerone phosphate (R01015, EC 5.3.1.1). Catalysed by triosephosphate isomerase (TIM): C2U53_10905.
Step 6: D-Glyceraldehyde 3-phosphate <=> 3-Phospho-D-glyceroyl phosphate. D-Glyceraldehyde 3-phosphate + Orthophosphate + NAD+ <=> 3-Phospho-D-glyceroyl phosphate + NADH + H+ (R01061, EC 1.2.1.12). Catalysed by glyceraldehyde 3-phosphate dehydrogenase (phosphorylating): C2U53_20875, gap (C2U53_22625), gap (C2U53_23580).
Step 7: 3-Phospho-D-glyceroyl phosphate <=> 3-Phospho-D-glycerate. ATP + 3-Phospho-D-glycerate <=> ADP + 3-Phospho-D-glyceroyl phosphate (R01512, EC 2.7.2.3). Catalysed by phosphoglycerate kinase: C2U53_05015.
Step 8: 3-Phospho-D-glycerate <=> 2-Phospho-D-glycerate. 2-Phospho-D-glycerate <=> 3-Phospho-D-glycerate (R01518, EC 5.4.2.11, 5.4.2.12). Catalysed by 2,3-bisphosphoglycerate-dependent phosphoglycerate mutase: C2U53_17380; 2,3-bisphosphoglycerate-independent phosphoglycerate mutase: C2U53_08920; 2,3-bisphosphoglycerate-dependent phosphoglycerate mutase: C2U53_04940.
Step 9: 2-Phospho-D-glycerate <=> Phosphoenolpyruvate. 2-Phospho-D-glycerate <=> Phosphoenolpyruvate + H2O (R00658, EC 4.2.1.11). Catalysed by enolase 1/2/3: C2U53_03105, C2U53_14910.
Step 10: Phosphoenolpyruvate => Pyruvate. ATP + Pyruvate <=> ADP + Phosphoenolpyruvate (R00200, EC 2.7.1.40). Catalysed by pyruvate kinase: C2U53_21355, pyk (C2U53_24350).

Citrate cycle (TCA cycle, Krebs cycle) (module M00009, complete in this genome)
Step 1: Acetyl-CoA + Oxaloacetate <=> Citrate. Citrate + CoA <=> Acetyl-CoA + H2O + Oxaloacetate (R00351, EC 2.3.3.1, 2.3.3.5). Catalysed by citrate synthase: gltA (C2U53_17090); 2-methylcitrate synthase: C2U53_15240.
Step 2: Citrate => Isocitrate. Citrate <=> cis-Aconitate + H2O (R01325, EC 4.2.1.3). Catalysed by aconitate hydratase: acnA (C2U53_23100); aconitate hydratase 2 / 2-methylisocitrate dehydratase: acnB (C2U53_04280). Then: Isocitrate <=> cis-Aconitate + H2O (R01900, EC 4.2.1.3). Catalysed by aconitate hydratase: acnA; aconitate hydratase 2 / 2-methylisocitrate dehydratase: acnB. Alternatively: Citrate <=> Isocitrate (R01324, EC 4.2.1.3). Catalysed by aconitate hydratase: acnA; aconitate hydratase 2 / 2-methylisocitrate dehydratase: acnB.
Step 3: Isocitrate => 2-Oxoglutarate. Isocitrate + NADP+ <=> Oxalosuccinate + NADPH + H+ (R01899, EC 1.1.1.42). Catalysed by isocitrate dehydrogenase: C2U53_20725. Then: Oxalosuccinate <=> 2-Oxoglutarate + CO2 (R00268, EC 1.1.1.42). Catalysed by isocitrate dehydrogenase: C2U53_20725. Alternatively: Isocitrate + NADP+ <=> 2-Oxoglutarate + CO2 + NADPH + H+ (R00267, EC 1.1.1.42). Catalysed by isocitrate dehydrogenase: C2U53_20725.
Step 4: 2-Oxoglutarate + Enzyme N6-(lipoyl)lysine => [Dihydrolipoyllysine-residue succinyltransferase] S-succinyldihydrolipoyllysine. 2-Oxoglutarate + Thiamin diphosphate <=> 3-Carboxy-1-hydroxypropyl-ThPP + CO2 (R00621, EC 1.2.4.2). Catalysed by 2-oxoglutarate dehydrogenase E1 component: C2U53_17125. Then: 3-Carboxy-1-hydroxypropyl-ThPP + Enzyme N6-(lipoyl)lysine <=> [Dihydrolipoyllysine-residue succinyltransferase] S-succinyldihydrolipoyllysine + Thiamin diphosphate (R03316, EC 1.2.4.2). Catalysed by 2-oxoglutarate dehydrogenase E1 component: C2U53_17125. Alternatively: 2-Oxoglutarate + Enzyme N6-(lipoyl)lysine <=> [Dihydrolipoyllysine-residue succinyltransferase] S-succinyldihydrolipoyllysine + CO2 (R01700, EC 1.2.4.2). Catalysed by 2-oxoglutarate dehydrogenase E1 component: C2U53_17125.
Step 5: [Dihydrolipoyllysine-residue succinyltransferase] S-succinyldihydrolipoyllysine => Succinyl-CoA + Enzyme N6-(dihydrolipoyl)lysine. Succinyl-CoA + Enzyme N6-(dihydrolipoyl)lysine <=> CoA + [Dihydrolipoyllysine-residue succinyltransferase] S-succinyldihydrolipoyllysine (R02570, EC 2.3.1.61). Catalysed by 2-oxoglutarate dehydrogenase E2 component (dihydrolipoamide succinyltransferase): C2U53_17130.
Step 6: Enzyme N6-(dihydrolipoyl)lysine => Enzyme N6-(lipoyl)lysine. Enzyme N6-(dihydrolipoyl)lysine + NAD+ <=> Enzyme N6-(lipoyl)lysine + NADH + H+ (R07618, EC 1.8.1.4). Catalysed by dihydrolipoyl dehydrogenase: lpdA (C2U53_04300).
Step 7: Succinyl-CoA <=> Succinate. ATP + Succinate + CoA <=> ADP + Orthophosphate + Succinyl-CoA (R00405, EC 6.2.1.5). Catalysed by succinyl-CoA synthetase alpha subunit: C2U53_17145; succinyl-CoA synthetase beta subunit: C2U53_17140.
Step 8: Succinate <=> Fumarate. Quinone + Succinate <=> Hydroquinone + Fumarate (R02164, EC 1.3.5.1). Catalysed by succinate dehydrogenase flavoprotein subunit: C2U53_17115; succinate dehydrogenase iron-sulfur subunit: sdhB (C2U53_17120); succinate dehydrogenase cytochrome b subunit: sdhC (C2U53_17105); succinate dehydrogenase membrane anchor subunit: sdhD (C2U53_17110); succinate dehydrogenase flavoprotein subunit: C2U53_12575; succinate dehydrogenase iron-sulfur subunit: C2U53_12570; succinate dehydrogenase subunit C: C2U53_12565; succinate dehydrogenase subunit D: C2U53_12560.
Step 9: Fumarate <=> (S)-Malate. (S)-Malate <=> Fumarate + H2O (R01082, EC 4.2.1.2). Catalysed by fumarate hydratase, class I: C2U53_12200, C2U53_17210, C2U53_21735; fumarate hydratase, class II: fumC (C2U53_21740).
Step 10: (S)-Malate => Oxaloacetate. (S)-Malate + NAD+ <=> Oxaloacetate + NADH + H+ (R00342, EC 1.1.1.37). Catalysed by malate dehydrogenase: C2U53_06850. Alternatively: (S)-Malate + Quinone <=> Oxaloacetate + Hydroquinone (R00361, EC 1.1.5.4). Catalysed by malate dehydrogenase (quinone): mqo (C2U53_27040).

Methylcitrate cycle (module M00982, complete in this genome)
Step 1: Oxaloacetate + Propanoyl-CoA <=> 2-Methylcitrate. 2-Methylcitrate + CoA <=> Propanoyl-CoA + Oxaloacetate + H2O (R00931, EC 2.3.3.5). Catalysed by 2-methylcitrate synthase: C2U53_15240.
Step 2: 2-Methylcitrate => 2-Methyl-trans-aconitate. Reaction R11263. No gene is listed for this step.
Step 3: 2-Methyl-trans-aconitate => (Z)-But-2-ene-1,2,3-tricarboxylate. Reaction R11264. No gene is listed for this step.
* Alternative to steps 2-3: 2-Methylcitrate => (Z)-But-2-ene-1,2,3-tricarboxylate. 2-Methylcitrate <=> (Z)-But-2-ene-1,2,3-tricarboxylate + H2O (R04424, EC 4.2.1.79). Catalysed by 2-methylcitrate dehydratase: C2U53_15245.
Step 4: (Z)-But-2-ene-1,2,3-tricarboxylate <=> (2S,3R)-3-Hydroxybutane-1,2,3-tricarboxylate. (2S,3R)-3-Hydroxybutane-1,2,3-tricarboxylate <=> (Z)-But-2-ene-1,2,3-tricarboxylate + H2O (R04425, EC 4.2.1.99). Catalysed by aconitate hydratase 2 / 2-methylisocitrate dehydratase: acnB; aconitate hydratase A / 2-methylisocitrate dehydratase: acnA.
Step 5: (2S,3R)-3-Hydroxybutane-1,2,3-tricarboxylate <=> Succinate. (2S,3R)-3-Hydroxybutane-1,2,3-tricarboxylate <=> Pyruvate + Succinate (R00409, EC 4.1.3.30). Catalysed by isocitrate/methylisocitrate lyase: C2U53_11440; methylisocitrate lyase: C2U53_15235.
Step 6: Succinate <=> Fumarate. Reaction R02164 (C2U53_17115, sdhB, sdhC, sdhD, C2U53_12575, C2U53_12570, C2U53_12565, C2U53_12560), as in step 8 of module M00009.
Step 7: Fumarate <=> (S)-Malate. Reaction R01082 (C2U53_12200, C2U53_17210, C2U53_21735, fumC), as in step 9 of module M00009.
Step 8: (S)-Malate => Oxaloacetate. Reaction R00342 (C2U53_06850), as in step 10 of module M00009. Alternatively: Reaction R00361 (mqo), as in step 10 of module M00009.

Glyoxylate cycle (module M00012, complete in this genome)
Step 1: Acetyl-CoA + Oxaloacetate <=> Citrate. Reaction R00351 (gltA, C2U53_15240), as in step 1 of module M00009.
Step 2: Citrate => cis-Aconitate. Reaction R01325 (acnA, acnB), as in step 2 of module M00009.
Step 3: cis-Aconitate => Isocitrate. Reaction R01900 (acnA, acnB), as in step 2 of module M00009.
Step 4: Isocitrate => Glyoxylate. Isocitrate <=> Succinate + Glyoxylate (R00479, EC 4.1.3.1). Catalysed by isocitrate/methylisocitrate lyase: C2U53_11440.
Step 5: Acetyl-CoA + Glyoxylate <=> (S)-Malate. (S)-Malate + CoA <=> Acetyl-CoA + H2O + Glyoxylate (R00472, EC 2.3.3.9). Catalysed by malate synthase: C2U53_11435.
Step 6: (S)-Malate <=> Oxaloacetate. Reaction R00342 (C2U53_06850), as in step 10 of module M00009.

Entner-Doudoroff pathway, glucose-6P => glyceraldehyde-3P + pyruvate (module M00008, complete in this genome)
Step 1: beta-D-Glucose 6-phosphate => D-Glucono-1,5-lactone 6-phosphate. Reaction R02736 (zwf), as in step 1 of module M00004.
Step 2: D-Glucono-1,5-lactone 6-phosphate => 6-Phospho-D-gluconate. Reaction R02035 (C2U53_17470), as in step 2 of module M00004.
Step 3: 6-Phospho-D-gluconate => 2-Dehydro-3-deoxy-6-phospho-D-gluconate. 6-Phospho-D-gluconate <=> 2-Dehydro-3-deoxy-6-phospho-D-gluconate + H2O (R02036, EC 4.2.1.12). Catalysed by phosphogluconate dehydratase: edd (C2U53_24335).
Step 4: 2-Dehydro-3-deoxy-6-phospho-D-gluconate <=> D-Glyceraldehyde 3-phosphate + Pyruvate (R05605, EC 4.1.2.14). Catalysed by 2-dehydro-3-deoxyphosphogluconate aldolase / (4S)-4-hydroxy-2-oxoglutarate aldolase: C2U53_24330.

Glycine cleavage system (module M00621, complete in this genome)
Step 1: Glycine + Lipoylprotein <=> [Protein]-S8-aminomethyldihydrolipoyllysine + CO2 (R03425, EC 1.4.4.2). Catalysed by glycine cleavage system P protein (glycine dehydrogenase): C2U53_13945.
Step 2: [Protein]-S8-aminomethyldihydrolipoyllysine + Tetrahydrofolate <=> Dihydrolipoylprotein + 5,10-Methylenetetrahydrofolate + Ammonia (R04125, EC 2.1.2.10). Catalysed by glycine cleavage system T protein (aminomethyltransferase): gcvT (C2U53_13935).
Step 3: Dihydrolipoylprotein => Lipoylprotein. Dihydrolipoylprotein + NAD+ <=> Lipoylprotein + NADH + H+ (R03815, EC 1.8.1.4). Catalysed by dihydrolipoyl dehydrogenase: lpdA.
Step 4: From the substrate of step 2: Glycine + Tetrahydrofolate => Ammonia + 5,10-Methylenetetrahydrofolate. Glycine + Tetrahydrofolate + NAD+ <=> 5,10-Methylenetetrahydrofolate + Ammonia + CO2 + NADH + H+ (R01221, EC 1.4.1.27). Catalysed by glycine cleavage system P protein (glycine dehydrogenase): C2U53_13945; dihydrolipoyl dehydrogenase: lpdA; glycine cleavage system T protein (aminomethyltransferase): gcvT; glycine cleavage system H protein: gcvH (C2U53_13940).

Serine biosynthesis, glycerate-3P => serine (module M00020, complete in this genome)
Step 1: 3-Phospho-D-glycerate => 3-Phosphonooxypyruvate. 3-Phospho-D-glycerate + NAD+ <=> 3-Phosphonooxypyruvate + NADH + H+ (R01513, EC 1.1.1.95). Catalysed by D-3-phosphoglycerate dehydrogenase / 2-oxoglutarate reductase: C2U53_13885.
Step 2: 3-Phosphonooxypyruvate => O-Phospho-L-serine. O-Phospho-L-serine + 2-Oxoglutarate <=> 3-Phosphonooxypyruvate + L-Glutamate (R04173, EC 2.6.1.52). Catalysed by phosphoserine aminotransferase: C2U53_18920.
Step 3: O-Phospho-L-serine => L-Serine. O-Phospho-L-serine + H2O <=> L-Serine + Orthophosphate (R00582, EC 3.1.3.3). Catalysed by phosphoserine phosphatase: serB (C2U53_13855).

Pyruvate oxidation, pyruvate => acetyl-CoA (module M00307, complete in this genome)
Step 1: Pyruvate + Thiamin diphosphate => 2-(alpha-Hydroxyethyl)thiamine diphosphate. Pyruvate + Thiamin diphosphate <=> 2-(alpha-Hydroxyethyl)thiamine diphosphate + CO2 (R00014, EC 1.2.4.1). Catalysed by pyruvate dehydrogenase E1 component: aceE (C2U53_04310).
Step 2: 2-(alpha-Hydroxyethyl)thiamine diphosphate + Enzyme N6-(lipoyl)lysine <=> [Dihydrolipoyllysine-residue acetyltransferase] S-acetyldihydrolipoyllysine + Thiamin diphosphate (R03270, EC 1.2.4.1). Catalysed by pyruvate dehydrogenase E1 component: aceE.
Step 3: [Dihydrolipoyllysine-residue acetyltransferase] S-acetyldihydrolipoyllysine => Acetyl-CoA + Enzyme N6-(dihydrolipoyl)lysine. Acetyl-CoA + Enzyme N6-(dihydrolipoyl)lysine <=> CoA + [Dihydrolipoyllysine-residue acetyltransferase] S-acetyldihydrolipoyllysine (R02569, EC 2.3.1.12). Catalysed by pyruvate dehydrogenase E2 component (dihydrolipoyllysine-residue acetyltransferase): aceF (C2U53_04305).
* Alternative to steps 1-3: Pyruvate => Acetyl-CoA. Pyruvate + CoA + NAD+ <=> Acetyl-CoA + CO2 + NADH + H+ (R00209, EC 1.2.1.104). Catalysed by pyruvate dehydrogenase E1 component: aceE; dihydrolipoyl dehydrogenase: lpdA; pyruvate dehydrogenase E2 component (dihydrolipoyllysine-residue acetyltransferase): aceF. Alternatively: 2 Reduced ferredoxin + Acetyl-CoA + CO2 + 2 H+ <=> 2 Oxidized ferredoxin + Pyruvate + CoA (R01196, EC 1.2.7.1). Catalysed by pyruvate-ferredoxin/flavodoxin oxidoreductase: nifJ (C2U53_22700). Alternatively: Pyruvate + CoA + Oxidized flavodoxin <=> Acetyl-CoA + CO2 + Reduced flavodoxin (R10866, EC 1.2.8.1). Catalysed by pyruvate-ferredoxin/flavodoxin oxidoreductase: nifJ.
Step 4: Enzyme N6-(dihydrolipoyl)lysine => Enzyme N6-(lipoyl)lysine. Reaction R07618 (lpdA), as in step 6 of module M00009.

Cysteine biosynthesis, serine => cysteine (module M00021, complete in this genome)
Step 1: L-Serine => O-Acetyl-L-serine. L-Serine + Acetyl-CoA <=> O-Acetyl-L-serine + CoA (R00586, EC 2.3.1.30). Catalysed by serine O-acetyltransferase: C2U53_08895.
Step 2: O-Acetyl-L-serine + Hydrogen sulfide => L-Cysteine. O-Acetyl-L-serine + Hydrogen sulfide <=> L-Cysteine + Acetate (R00897, EC 2.5.1.47). Catalysed by cysteine synthase: C2U53_15850, cysK (C2U53_28425).

Phosphate acetyltransferase-acetate kinase pathway, acetyl-CoA => acetate (module M00579, complete in this genome)
Step 1: Acetyl-CoA <=> Acetyl phosphate. Acetyl-CoA + Orthophosphate <=> CoA + Acetyl phosphate (R00230, EC 2.3.1.8). Catalysed by phosphate acetyltransferase: C2U53_27445.
Step 2: Acetyl phosphate <=> Acetate. ATP + Acetate <=> ADP + Acetyl phosphate (R00315, EC 2.7.2.1). Catalysed by acetate kinase: C2U53_27440.

Reductive pentose phosphate cycle (Calvin cycle) (module M00165, partly present)
Step 1: CO2 + D-Ribulose 1,5-bisphosphate => 3-Phospho-D-glycerate. Reaction R00024. No gene is listed for this step.
Step 2: 3-Phospho-D-glycerate <=> 3-Phospho-D-glyceroyl phosphate. Reaction R01512 (C2U53_05015), as in step 7 of module M00001.
Step 3: 3-Phospho-D-glyceroyl phosphate <=> D-Glyceraldehyde 3-phosphate. Reaction R01061 (C2U53_20875, gap), as in step 6 of module M00001.
Step 4: D-Glyceraldehyde 3-phosphate <=> Glycerone phosphate. Reaction R01015 (C2U53_10905), as in step 5 of module M00001.
Step 5: D-Glyceraldehyde 3-phosphate + Glycerone phosphate <=> D-Fructose 1,6-bisphosphate. Reaction R01068 (C2U53_05010, C2U53_10715, fba, C2U53_26430), as in step 4 of module M00001.
Step 6: D-Fructose 1,6-bisphosphate => D-Fructose 6-phosphate. D-Fructose 1,6-bisphosphate + H2O <=> D-Fructose 6-phosphate + Orthophosphate (R00762, EC 3.1.3.11). Catalysed by fructose-1,6-bisphosphatase II: glpX (C2U53_05035), glpX (C2U53_10925); fructose-1,6-bisphosphatase I: C2U53_12905.
Step 7: D-Fructose 6-phosphate + D-Glyceraldehyde 3-phosphate <=> D-Erythrose 4-phosphate + D-Xylulose 5-phosphate. Reaction R01067 (tkt, C2U53_16460, C2U53_16465), as in step 8 of module M00004.
Step 8: D-Erythrose 4-phosphate + Glycerone phosphate => Sedoheptulose 1,7-bisphosphate. Sedoheptulose 1,7-bisphosphate <=> Glycerone phosphate + D-Erythrose 4-phosphate (R01829, EC 4.1.2.13). Catalysed by fructose-bisphosphate aldolase, class II: C2U53_05010, C2U53_10715, fba; fructose-bisphosphate aldolase, class I: C2U53_26430.
Step 9: From the product of step 7: D-Erythrose 4-phosphate + D-Fructose 6-phosphate <=> Sedoheptulose 7-phosphate + D-Glyceraldehyde 3-phosphate. Reaction R08575 (tal), as in step 7 of module M00004.
Step 10: From the product of step 8: Sedoheptulose 1,7-bisphosphate => Sedoheptulose 7-phosphate. Reaction R01845. No gene is listed for this step.
Step 11: Sedoheptulose 7-phosphate + D-Glyceraldehyde 3-phosphate <=> D-Ribose 5-phosphate + D-Xylulose 5-phosphate. Reaction R01641 (tkt, C2U53_16460, C2U53_16465), as in step 6 of module M00004.
Step 12: D-Ribose 5-phosphate <=> D-Ribulose 5-phosphate. Reaction R01056 (C2U53_13880), as in step 5 of module M00004.
Step 13: From the product of step 11: D-Xylulose 5-phosphate <=> D-Ribulose 5-phosphate. Reaction R01529 (C2U53_07535, C2U53_13395), as in step 4 of module M00004.
Step 14: D-Ribulose 5-phosphate => D-Ribulose 1,5-bisphosphate. ATP + D-Ribulose 5-phosphate <=> ADP + D-Ribulose 1,5-bisphosphate (R01523, EC 2.7.1.19). Catalysed by phosphoribulokinase: C2U53_07430.

Reductive citrate cycle (Arnon-Buchanan cycle) (module M00173, partly present)
Step 1: Acetyl-CoA <=> Pyruvate. Reaction R01196 (nifJ), as in the alternative to steps 1-3 of module M00307. Alternatively: Reaction R10866 (nifJ), as in the alternative to steps 1-3 of module M00307.
Step 2: Pyruvate => Phosphoenolpyruvate. ATP + Pyruvate + H2O <=> AMP + Phosphoenolpyruvate + Orthophosphate (R00199, EC 2.7.9.2). Catalysed by pyruvate, water dikinase: C2U53_21210.
Step 3: Phosphoenolpyruvate => Oxaloacetate. Orthophosphate + Oxaloacetate <=> H2O + Phosphoenolpyruvate + CO2 (R00345, EC 4.1.1.31). Catalysed by phosphoenolpyruvate carboxylase: C2U53_11085.
Step 4: Oxaloacetate <=> (S)-Malate. Reaction R00342 (C2U53_06850), as in step 10 of module M00009.
Step 5: (S)-Malate <=> Fumarate. Reaction R01082 (C2U53_12200, C2U53_17210, C2U53_21735, fumC), as in step 9 of module M00009.
Step 6: Fumarate <=> Succinate. Reaction R02164 (C2U53_17115, sdhB, sdhC, sdhD, C2U53_12575, C2U53_12570, C2U53_12565, C2U53_12560), as in step 8 of module M00009.
Step 7: Succinate <=> Succinyl-CoA. Reaction R00405 (C2U53_17145, C2U53_17140), as in step 7 of module M00009.
Step 8: Succinyl-CoA <=> 2-Oxoglutarate. Reaction R01197. No gene is listed for this step.
Step 9: 2-Oxoglutarate <=> Isocitrate. Reaction R00267 (C2U53_20725), as in step 3 of module M00009.
Step 10: Isocitrate => cis-Aconitate. Reaction R01900 (acnA, acnB), as in step 2 of module M00009.
Step 11: cis-Aconitate => Citrate. Reaction R01325 (acnA, acnB), as in step 2 of module M00009.
Step 12: Citrate => (3S)-Citryl-CoA. Reaction R01322. No gene is listed for this step.
Step 13: (3S)-Citryl-CoA => Oxaloacetate + Acetyl-CoA. Reaction R00354. No gene is listed for this step.

Further reactions
* Acetyl-CoA => Malonyl-CoA. ATP + Acetyl-CoA + HCO3- <=> ADP + Orthophosphate + Malonyl-CoA (R00742, EC 6.4.1.2). Catalysed by acetyl-CoA carboxylase, biotin carboxylase subunit: accC (C2U53_06970); acetyl-CoA carboxylase carboxyl transferase subunit alpha: C2U53_03960; acetyl-CoA carboxylase carboxyl transferase subunit beta: C2U53_27545; acetyl-CoA carboxylase biotin carboxyl carrier protein: C2U53_06965.
* 3-Hydroxypropionyl-CoA => Propenoyl-CoA. 3-Hydroxypropionyl-CoA <=> Propenoyl-CoA + H2O (R03045, EC 4.2.1.17). Catalysed by 3-hydroxyacyl-CoA dehydrogenase / enoyl-CoA hydratase / 3-hydroxybutyryl-CoA epimerase: fadJ (C2U53_27745); 3-hydroxyacyl-CoA dehydrogenase / enoyl-CoA hydratase / 3-hydroxybutyryl-CoA epimerase / enoyl-CoA isomerase: fadB (C2U53_10410).
* (R)-Methylmalonyl-CoA <=> Succinyl-CoA (R00833, EC 5.4.99.2). Catalysed by methylmalonyl-CoA mutase: C2U53_17435.
* Crotonoyl-CoA <=> (S)-3-Hydroxybutanoyl-CoA. (S)-3-Hydroxybutanoyl-CoA <=> Crotonoyl-CoA + H2O (R03026, EC 4.2.1.17). Catalysed by 3-hydroxyacyl-CoA dehydrogenase / enoyl-CoA hydratase / 3-hydroxybutyryl-CoA epimerase: fadJ; 3-hydroxyacyl-CoA dehydrogenase / enoyl-CoA hydratase / 3-hydroxybutyryl-CoA epimerase / enoyl-CoA isomerase: fadB.
* (S)-3-Hydroxybutanoyl-CoA <=> Acetoacetyl-CoA. (S)-3-Hydroxybutanoyl-CoA + NAD+ <=> Acetoacetyl-CoA + NADH + H+ (R01975, EC 1.1.1.35). Catalysed by 3-hydroxyacyl-CoA dehydrogenase / enoyl-CoA hydratase / 3-hydroxybutyryl-CoA epimerase: fadJ; 3-hydroxyacyl-CoA dehydrogenase / enoyl-CoA hydratase / 3-hydroxybutyryl-CoA epimerase / enoyl-CoA isomerase: fadB.
* Acetoacetyl-CoA <=> Acetyl-CoA. 2 Acetyl-CoA <=> CoA + Acetoacetyl-CoA (R00238, EC 2.3.1.9). Catalysed by acetyl-CoA C-acetyltransferase: C2U53_07805, C2U53_14520, C2U53_27120.
* Hydrogen peroxide => Oxygen. 2 Hydrogen peroxide <=> Oxygen + 2 H2O (R00009, EC 1.11.1.6). Catalysed by catalase: C2U53_21065.
* Glycine => L-Serine. 5,10-Methylenetetrahydrofolate + Glycine + H2O <=> Tetrahydrofolate + L-Serine (R00945, EC 2.1.2.1). Catalysed by glycine hydroxymethyltransferase: C2U53_29065.
* (S)-Malate <=> Pyruvate. (S)-Malate + NAD+ <=> Pyruvate + CO2 + NADH + H+ (R00214, EC 1.1.1.38). Catalysed by malate dehydrogenase (oxaloacetate-decarboxylating): C2U53_22175.
* Acetate => Acetyl-CoA. ATP + Acetate + CoA <=> AMP + Diphosphate + Acetyl-CoA (R00235, EC 6.2.1.1). Catalysed by acetyl-CoA synthetase: acs (C2U53_11975).
* CO2 => Formate. CO2 + Hydrogen <=> Formate (R12754, EC 1.17.98.5). Catalysed by formate dehydrogenase (hydrogenase) / hydrogen-dependent carbon dioxide reductase: C2U53_12035, C2U53_20770.
* 10-Formyltetrahydrofolate => 5,10-Methenyltetrahydrofolate. 5,10-Methenyltetrahydrofolate + H2O <=> 10-Formyltetrahydrofolate + H+ (R01655, EC 3.5.4.9). Catalysed by methylenetetrahydrofolate dehydrogenase (NADP+) / methenyltetrahydrofolate cyclohydrolase: C2U53_16220.
* 5,10-Methenyltetrahydrofolate => 5,10-Methylenetetrahydrofolate. 5,10-Methylenetetrahydrofolate + NADP+ <=> 5,10-Methenyltetrahydrofolate + NADPH (R01220, EC 1.5.1.5). Catalysed by methylenetetrahydrofolate dehydrogenase (NADP+) / methenyltetrahydrofolate cyclohydrolase: C2U53_16220.
* 5,10-Methylenetetrahydrofolate => 5-Methyltetrahydrofolate. 5-Methyltetrahydrofolate + NAD+ <=> 5,10-Methylenetetrahydrofolate + NADH + H+ (R07168, EC 1.5.1.54). Catalysed by methylenetetrahydrofolate reductase (NADH): metF (C2U53_11020).
* 2-Dehydro-3-deoxy-D-gluconate => 2-Dehydro-3-deoxy-6-phospho-D-gluconate. ATP + 2-Dehydro-3-deoxy-D-gluconate <=> ADP + 2-Dehydro-3-deoxy-6-phospho-D-gluconate (R01541, EC 2.7.1.45). Catalysed by 2-dehydro-3-deoxygluconokinase: C2U53_08485, C2U53_08660.
* Oxaloacetate => Phosphoenolpyruvate. ATP + Oxaloacetate <=> ADP + Phosphoenolpyruvate + CO2 (R00341, EC 4.1.1.49). Catalysed by phosphoenolpyruvate carboxykinase (ATP): pckA (C2U53_07620).
* (S)-Malate <=> Pyruvate + CO2. (S)-Malate + NADP+ <=> Pyruvate + CO2 + NADPH + H+ (R00216, EC 1.1.1.40). Catalysed by malate dehydrogenase (oxaloacetate-decarboxylating)(NADP+): C2U53_28635.
* D-Ribose 5-phosphate <=> 5-Phospho-alpha-D-ribose 1-diphosphate. ATP + D-Ribose 5-phosphate <=> AMP + 5-Phospho-alpha-D-ribose 1-diphosphate (R01049, EC 2.7.6.1). Catalysed by ribose-phosphate pyrophosphokinase: C2U53_23485.
* L-Glutamate => L-threo-3-Methylaspartate. L-threo-3-Methylaspartate <=> L-Glutamate (R00262, EC 5.4.99.1). Catalysed by methylaspartate mutase sigma subunit: C2U53_17250; methylaspartate mutase epsilon subunit: C2U53_17240.
* L-threo-3-Methylaspartate => Mesaconate. L-threo-3-Methylaspartate <=> Mesaconate + Ammonia (R03696, EC 4.3.1.2). Catalysed by methylaspartate ammonia-lyase: C2U53_17235.
* Succinate semialdehyde <=> 4-Hydroxybutanoic acid. 4-Hydroxybutanoic acid + NAD+ <=> Succinate semialdehyde + NADH + H+ (R01644, EC 1.1.1.61). Catalysed by 4-hydroxybutyrate dehydrogenase / sulfolactaldehyde 3-reductase: C2U53_10580.
* Crotonoyl-CoA => Butanoyl-CoA. Butanoyl-CoA + NAD+ <=> Crotonoyl-CoA + NADH + H+ (R01171, EC 1.3.1.44). Catalysed by enoyl-[acyl-carrier protein] reductase / trans-2-enoyl-CoA reductase (NAD+): C2U53_10055.
* 2-Oxoglutarate => Succinyl-CoA. 2-Oxoglutarate + CoA + NAD+ <=> Succinyl-CoA + CO2 + NADH + H+ (R08549, EC 1.2.1.105). Catalysed by 2-oxoglutarate dehydrogenase E1 component: C2U53_17125; dihydrolipoyl dehydrogenase: lpdA; 2-oxoglutarate dehydrogenase E2 component (dihydrolipoamide succinyltransferase): C2U53_17130.
* alpha-D-Glucose 6-phosphate <=> beta-D-Fructose 6-phosphate (R02740, EC 5.3.1.9). Catalysed by glucose-6-phosphate isomerase: C2U53_11590; glucose-6-phosphate isomerase, archaeal: C2U53_04755, C2U53_04760.
* L-Serine => Ammonia + Pyruvate. L-Serine <=> Pyruvate + Ammonia (R00220, EC 4.3.1.17, 4.3.1.19). Catalysed by L-serine dehydratase: C2U53_06255, C2U53_14815, C2U53_24120; threonine dehydratase: C2U53_06275, ilvA (C2U53_10025).
* Ammonia => Carbamoyl phosphate. ATP + Ammonia + HCO3- <=> ADP + Carbamoyl phosphate + H2O (R00150, EC 2.7.2.2). Catalysed by carbamate kinase: C2U53_05005, arcC (C2U53_13085), arcC (C2U53_14080).
* Formate => CO2. Formate + NAD+ <=> H+ + CO2 + NADH (R00519, EC 1.17.1.9). Catalysed by formate dehydrogenase major subunit: fdnG (C2U53_10665); formate dehydrogenase iron-sulfur subunit: fdxH (C2U53_10660); formate dehydrogenase subunit gamma: C2U53_10655.
* D-Gluconic acid => 6-Phospho-D-gluconate. ATP + D-Gluconic acid <=> ADP + 6-Phospho-D-gluconate (R01737, EC 2.7.1.12). Catalysed by gluconokinase: C2U53_07890, idnK (C2U53_13230).
* Formaldehyde => Formate. S-Formylglutathione + H2O <=> Formate + Glutathione (R00527, EC 3.1.2.12). Catalysed by S-formylglutathione hydrolase: fghA (C2U53_26750).
* Formaldehyde => Formate. S-(Hydroxymethyl)glutathione + NAD+ <=> S-Formylglutathione + NADH + H+ (R06983, EC 1.1.1.284). Catalysed by S-(hydroxymethyl)glutathione dehydrogenase / alcohol dehydrogenase: C2U53_22605.

Modules complete in this genome
* Serine biosynthesis, glycerate-3P => serine (M00020)
* Cysteine biosynthesis, serine => cysteine (M00021)
* Citrate cycle, first carbon oxidation, oxaloacetate => 2-oxoglutarate (M00010)
* Citrate cycle, second carbon oxidation, 2-oxoglutarate => oxaloacetate (M00011)
* Glyoxylate cycle (M00012)
* Glycolysis, core module involving three-carbon compounds (M00002)
* Pentose phosphate pathway (Pentose phosphate cycle) (M00004)
* PRPP biosynthesis, ribose-5P => PRPP (M00005)
* Pentose phosphate pathway, oxidative phase, glucose-6P => ribulose-5P (M00006)
* Glycolysis (Embden-Meyerhof pathway), glucose => pyruvate (M00001)
* Pentose phosphate pathway, non-oxidative phase, fructose-6P => ribose-5P (M00007)
* Entner-Doudoroff pathway, glucose-6P => glyceraldehyde-3P + pyruvate (M00008)
* Citrate cycle (TCA cycle, Krebs cycle) (M00009)
* Glycine cleavage system (M00621)
* Phosphate acetyltransferase-acetate kinase pathway, acetyl-CoA => acetate (M00579)
* CAM (Crassulacean acid metabolism), dark (M00168)
* Pyruvate oxidation, pyruvate => acetyl-CoA (M00307)
* Methylcitrate cycle (M00982)
